Purine synthesis in Streptococcus agalactiae FSL S3 026
Subsystem of AGORA2 Streptococcus agalactiae FSL S3 026, a genome-scale metabolic model of Streptococcus agalactiae FSL S3 026, version 2.01. It holds 11 reactions and 11 genes.

reaction | equation | compartment | EC | gene rule | PMID
adenylsuccinate lyase | N6-(1,2-Dicarboxyethyl)-AMP <=> AMP + Fumarate | cytosol | 4.3.2.2 | (WP_000572889.1 or SAG0012_RS0106440) or (SAG0012_RS0106440 or WP_000572889.1) | -
adenylosuccinate lyase | (S)-2-[5-Amino-1-(5-phospho-D-ribosyl)imidazole-4-carboxamido]succinate <=> 5-Amino-1-(5-Phospho-D-ribosyl)imidazole-4-carboxamide + Fumarate | cytosol | 4.3.2.2 | (SAG0012_RS0106440 or WP_000572889.1) or (SAG0012_RS0106440 or WP_000572889.1) | -
Phosphoribosylaminoimidazolecarboxamide Formyltransferase | 10-Formyltetrahydrofolate + 5-Amino-1-(5-Phospho-D-ribosyl)imidazole-4-carboxamide <=> 5-Formamido-1-(5-phospho-D-ribosyl)imidazole-4-carboxamide + 5,6,7,8-Tetrahydrofolate | cytosol | 2.1.2.3 | 876138.3.16_12.peg | -
IMP Cyclohydrolase | H2O + IMP <=> 5-Formamido-1-(5-phospho-D-ribosyl)imidazole-4-carboxamide | cytosol | 2.1.2.3, 3.5.4.10 | 876138.3.16_12.peg | -
Glutamine Phosphoribosyldiphosphate Amidotransferase | L-glutamine + H2O + 5-Phospho-alpha-D-ribose 1-diphosphate => L-glutamate + Diphosphate + 5-Phospho-beta-D-ribosylamine | cytosol | 2.4.2.14 | 876138.3.12.peg | -
phosphoribosylglycinamide synthetase | ATP + Glycine + 5-Phospho-beta-D-ribosylamine => ADP + N1-(5-Phospho-D-ribosyl)glycinamide + H+ + phosphate | cytosol | 6.3.4.13 | 876138.3.29.peg | -
phosphoribosylglycinamide formyltransferase, irreversible | 10-Formyltetrahydrofolate + N1-(5-Phospho-D-ribosyl)glycinamide => N2-Formyl-N1-(5-phospho-D-ribosyl)glycinamide + H+ + 5,6,7,8-Tetrahydrofolate | cytosol | 2.1.2.2 | 876138.3.14_3.peg | -
Phosphoribosylformylglycinamidine Synthase | ATP + N2-Formyl-N1-(5-phospho-D-ribosyl)glycinamide + L-glutamine + H2O => ADP + 2-(Formamido)-N1-(5-phospho-D-ribosyl)acetamidine + L-glutamate + H+ + phosphate | cytosol | 6.3.5.3 | 876138.3.11_5_6.peg or 876138.3.11_5_6.peg | -
phosphoribosylaminoimidazole synthase | ATP + 2-(Formamido)-N1-(5-phospho-D-ribosyl)acetamidine => ADP + 5-amino-1-(5-phospho-D-ribosyl)imidazole + 2 H+ + phosphate | cytosol | 6.3.3.1 | 876138.3.13_8.peg | -
Phosphoribosylaminoimidazole carboxylase | 5-amino-1-(5-phospho-D-ribosyl)imidazole + ATP + Bicarbonate => 5-amino-1-(5-phospho-D-ribosyl)imidazole-4-carboxylate + ADP + H+ + phosphate | cytosol | 4.1.1.21 | 876138.3.30_22.peg or 876138.3.31_9.peg | -
phosphoribosylaminoimidazolesuccinocarboxamide synthase | 5-amino-1-(5-phospho-D-ribosyl)imidazole-4-carboxylate + L-aspartate + ATP => (S)-2-[5-Amino-1-(5-phospho-D-ribosyl)imidazole-4-carboxamido]succinate + ADP + H+ + phosphate | cytosol | 6.3.2.6 | 876138.3.10_10.peg | -

Genes: WP_000572889.1, SAG0012_RS0106440, 876138.3.16_12.peg, 876138.3.30_22.peg, 876138.3.31_9.peg, 876138.3.14_3.peg, 876138.3.12.peg, 876138.3.29.peg, 876138.3.13_8.peg, 876138.3.10_10.peg, 876138.3.11_5_6.peg